Others in Shewanella baltica
Subsystem of Shewanella_baltica_S32_bc27_testmultiplegenomes (TheMEMOLab/SalmonMicrobialGenomeAtlas_SMGA), a genome-scale metabolic model of Shewanella baltica. It holds 3 reactions and 2 genes.

1. NADPH protein-disulfide oxidoreductase (PRODTHLOX)
   NADP+ + Protein dithiol <=> H+ + NADPH + Protein disulfide  (cytosol)
   Genes: Shewanella_baltica_S32_bc27__testmultiplegenomes.RAST.CDS.3824

2. RE3351C
   5-Hydroxyisourate + H2O <=> (R)-Allantoin + CO2  (cytosol)

3. Peptide-methionine thioredoxin-disulfide S-oxidoreductase (TRDOXOX)
   H2O + Peptide-L-methionine + Oxidized thioredoxin <=> Peptide-L-methionine (R)-S-oxide + Reduced thioredoxin  (cytosol)
   Genes: Shewanella_baltica_S32_bc27__testmultiplegenomes.RAST.CDS.1890

Genes: Shewanella_baltica_S32_bc27__testmultiplegenomes.RAST.CDS.3824, Shewanella_baltica_S32_bc27__testmultiplegenomes.RAST.CDS.1890